Chalmers_halov2 (helloftroy/PhD-Programs): Fatty acid biosynthesis
Organism: an organism or community that the file does not name
8 reactions and 3 genes.
The model file names no subsystems; reactions are grouped by the subsystem or pathway that their identifiers have in BiGG, VMH, KEGG or MetaCyc, so a group may be only a fragment of its pathway.

- (R)-3-Hydroxyoctadecanoyl-[acyl-carrier protein] => H2O + Trans-octadec-2-enoyl-[acyl-carrier protein] in the cytosol. 3-hydroxyacyl-[acyl-carrier-protein] dehydratase (n-C18:0), encoded by TD01GL000534 or TD01GL000148.
- (R)-3-Hydroxydecanoyl-[acyl-carrier protein] => Trans-Dec-2-enoyl-[acyl-carrier protein] + H2O in the cytosol. 3-hydroxyacyl-[acyl-carrier-protein] dehydratase (n-C10:0), encoded by TD01GL000534 or TD01GL000148.
- 3-Oxohexanoyl-[acyl-carrier protein] + NADPH + H+ <=> (R)-3-Hydroxyhexanoyl-[acyl-carrier protein] + NADP+ in the cytosol. 3-oxoacyl-[acyl-carrier-protein] reductase (n-C6:0), encoded by TD01GL002267.
- (R)-3-Hydroxyhexanoyl-[acyl-carrier protein] => H2O + Trans-Hex-2-enoyl-[acyl-carrier protein] in the cytosol. 3-hydroxyacyl-[acyl-carrier-protein] dehydratase (n-C6:0), encoded by TD01GL000534 or TD01GL000148.
- 3-Oxohexadecanoyl-[acyl-carrier protein] + NADPH + H+ <=> R-3-hydroxypalmitoyl-[acyl-carrier protein] + NADP+ in the cytosol. 3-oxoacyl-[acyl-carrier-protein] reductase (n-C16:0), encoded by TD01GL002267.
- R-3-hydroxypalmitoyl-[acyl-carrier protein] => Trans-Hexadec-2-enoyl-[acyl-carrier protein] + H2O in the cytosol. 3-hydroxyacyl-[acyl-carrier-protein] dehydratase (n-C16:0), encoded by TD01GL000534 or TD01GL000148.
- 3-Oxododecanoyl-[acyl-carrier protein] + NADPH + H+ <=> (R)-3-Hydroxydodecanoyl-[acyl-carrier protein] + NADP+ in the cytosol. 3-oxoacyl-[acyl-carrier-protein] reductase (n-C12:0), encoded by TD01GL002267.
- (R)-3-Hydroxydodecanoyl-[acyl-carrier protein] => H2O + Trans-Dodec-2-enoyl-[acyl-carrier protein] in the cytosol. 3-hydroxyacyl-[acyl-carrier-protein] dehydratase (n-C12:0), encoded by TD01GL000534 or TD01GL000148.